One subsystem of pso_input (HerbertYao/algal-pcFBA), a genome-scale metabolic model of Chlamydomonas reinhardtii: 21 reactions.

Boundary reactions, cytosol, leaves the system: Asn(-b1)GlcNAc(4-b1)GlcNAc(4-b1)Man[(6-a1)Man](3-a1)Man; Calcitriol; Ferricytochrome b5; Homocarnosine; Sodium; photon (281 to 306 nm, UVB); 1,2-Diacyl-sn-glycerol (1-(11Z)-octadecenoyl,2-hexadecanoyl, 18:1(11Z)/16:0); 1,2-Diacyl-sn-glycerol (1-(9Z)-octadecenoyl,2-hexadecanoyl, 18:1(9Z)/16:0); 5'-Deoxyadenosine; 1,3-beta-D-Glucan (Callose); (2R,3Z)-phycocyanobilin; Triacylglycerol (16:0/18:1(11Z)/18:0).

Boundary reactions, mitochondria, leaves the system: (R)-3-Hydroxybutanoate; L-Glutamate 5-semialdehyde; Sodium; Ureidoglycine; (-)-Ureidoglycolate; S-Adenosyl-4-methylthio-2-oxobutanoate.

Boundary reactions, glyoxysome, leaves the system: (R)-3-Hydroxybutanoate; Sodium.

Boundary reactions, flagellum, leaves the system: 1,3-beta-D-Glucan (Callose).

Subsystem: Demand